# Bacterial chemotaxis - Yersinia pestis Shasta
KEGG pathway ypv02030
Organism: Yersinia pestis Shasta (Prokaryotes > Bacteria > Enterobacteria > Yersinia)
Derived from the reference map by orthology, which does not show that the pathway is active here.
Class: Cellular Processes > Cell motility

[Interactions and regulation (reference wiring, genes placed by orthology)]
cheA activates cheY and BZ15_1873 [cheB] by phosphorylation.
BZ15_1873 [cheB] activates and inhibits bdlA group (bdlA, tsr, BZ15_2326 [mcp], BZ15_1877 [tsr], BZ15_3641 [tar], BZ15_1893 [trg], BZ15_1894 [trg]) and BZ15_1907 [aer] by demethylation.
BZ15_1907 [aer] activates the complex of BZ15_1885 [cheW] + cheA.
bdlA group activates the complex of BZ15_1885 [cheW] + cheA.
cheY acts indirectly on the complex of fliN + fliM/BZ15_2863 [fliM] + fliG/BZ15_2859 [fliG].
The complex of fliN + fliM/BZ15_2863 [fliM] + fliG/BZ15_2859 [fliG] acts indirectly on the complex of motA + motB/BZ15_2826 [motB].
cheR activates and inhibits bdlA group and BZ15_1907 [aer] by methylation.
cheZ inhibits cheY by dephosphorylation.
fliN inhibits cheY by dephosphorylation.
Maltose activates malE.
malE activates BZ15_3641 [tar].
BZ15_3641 [tar] activates the complex of BZ15_1885 [cheW] + cheA.
D-Ribose activates BZ15_1032 [rbsB]/BZ15_2615 [rbsB]/BZ15_3742 [rbsB].
BZ15_1032 [rbsB]/BZ15_2615 [rbsB]/BZ15_3742 [rbsB] activates BZ15_1893 [trg]/BZ15_1894 [trg].
BZ15_1893 [trg]/BZ15_1894 [trg] activates the complex of BZ15_1885 [cheW] + cheA.
D-Galactose activates mglB.
mglB activates BZ15_1893 [trg]/BZ15_1894 [trg].
Dipeptide activates BZ15_3702 [dppA].
Serine activates tsr/BZ15_1877 [tsr].
tsr/BZ15_1877 [tsr] activates the complex of BZ15_1885 [cheW] + cheA.
L-Aspartate activates BZ15_3641 [tar].

[Genes]
bdlA (BZ15_1018): biofilm dispersion protein BdlA [K03406]
BZ15_2326: methyl-accepting chemotaxis (MCP) signaling domain protein [K03406]
BZ15_1877: hypothetical protein [K05874]
tsr (BZ15_2773): methyl-accepting chemotaxis protein I [K05874]
BZ15_3641: methyl-accepting chemotaxis (MCP) signaling domain protein [K05875]
BZ15_1893: hypothetical protein [K05876]
BZ15_1894: methyl-accepting chemotaxis (MCP) signaling domain protein [K05876]
BZ15_1907: sensory box protein [K03776]
malE (BZ15_4022): maltose-binding periplasmic protein [K10108]
BZ15_1032: periplasmic binding domain protein [K10439]
BZ15_2615: periplasmic binding domain protein [K10439]
BZ15_3742: periplasmic binding domain protein [K10439]
mglB (BZ15_2046): D-galactose-binding periplasmic protein [K10540]
BZ15_3702: bacterial extracellular solute-binding s, 5 Middle family protein [K12368]
cheA (BZ15_1886): chemotaxis protein CheA [K03407; EC 2.7.13.3]
BZ15_1885: cheW-like domain protein [K03408]
cheY (BZ15_1872): chemotaxis protein CheY [K03413]
cheZ (BZ15_1871): protein phosphatase CheZ [K03414]
BZ15_1873: cheB methylesterase family protein [K03412; EC 3.1.1.61, 3.5.1.44]
cheR (BZ15_1874): chemotaxis protein methyltransferase [K00575; EC 2.1.1.80]
fliG (BZ15_1720): flagellar motor switch protein FliG [K02410]
BZ15_2859: fliG middle domain protein [K02410]
fliM (BZ15_1726): flagellar motor switch protein FliM [K02416]
BZ15_2863: surface presentation of antigens family protein [K02416]
fliN (BZ15_1727): flagellar motor switch protein FliN [K02417]
fliN (BZ15_2864): flagellar motor switch protein FliN [K02417]
motA (BZ15_1888): flagellar motor stator protein MotA [K02556]
motA (BZ15_2827): flagellar motor stator protein MotA [K02556]
motB (BZ15_1887): motility protein B [K02557]
BZ15_2826: membrane MotB of proton-channel complex MotA/MotB family protein [K02557]
